# Metabolic pathways - Cucurbita moschata (crookneck pumpkin) (part 9 of 12)
KEGG pathway cmos01100
Organism: Cucurbita moschata (crookneck pumpkin) (Eukaryotes > Plants > Eudicots > Cucumber family)
Derived from the reference map by orthology, which does not show that the pathway is active here.

Further reactions
Tetrahydrofolate <=> 10-Formyltetrahydrofolate. L-Methionyl-tRNA + 10-Formyltetrahydrofolate <=> Tetrahydrofolate + N-Formylmethionyl-tRNA (R03940, EC 2.1.2.9). Catalysed by methionyl-tRNA formyltransferase: 111452018.
Tetrahydrofolate <=> 5,10-Methenyltetrahydrofolate. 5'-Phosphoribosylglycinamide + 5,10-Methenyltetrahydrofolate + H2O <=> 5'-Phosphoribosyl-N-formylglycinamide + Tetrahydrofolate (R04326, EC 2.1.2.2). Catalysed by phosphoribosylglycinamide formyltransferase: 111456613.
Folate <=> Tetrahydrofolate. Tetrahydrofolate + 2 NADP+ <=> Folate + 2 NADPH + 2 H+ (R00940, EC 1.5.1.3). Catalysed by dihydrofolate reductase / thymidylate synthase: 111448895, 111451711.
Dihydrofolate <=> Folate. Dihydrofolate + NADP+ <=> Folate + NADPH + H+ (R02236, EC 1.5.1.3). Catalysed by dihydrofolate reductase / thymidylate synthase: 111448895, 111451711.
Methanethiol <=> Hydrogen sulfide. Methanethiol + Oxygen + H2O <=> Hydrogen sulfide + Formaldehyde + Hydrogen peroxide (R01851, EC 1.8.3.4). Catalysed by methanethiol oxidase: 111460049.
Thiosulfate <=> Sulfite. Thiosulfate + Cyanide ion <=> Sulfite + Thiocyanate (R01931, EC 2.8.1.1). Catalysed by thiosulfate/3-mercaptopyruvate sulfurtransferase: 111430808, 111447689.
Sulfate <=> Adenylyl sulfate. ADP + Sulfate <=> Orthophosphate + Adenylyl sulfate (R00530, EC 2.7.7.5). Catalysed by sulfate adenylyltransferase (ADP) / adenylylsulfatase: 111430257.
ADP <=> AMP. ADP + H2O <=> AMP + Orthophosphate (R00122, EC 3.6.1.5). Catalysed by apyrase: 111450763, 111452272; apyrase: 111432518, 111443276, 111453301.
AMP <=> Adenosine. ATP + Adenosine <=> ADP + AMP (R00185, EC 2.7.1.20). Catalysed by adenosine kinase: 111441708, 111442428, 111444919.
AMP <=> Adenine. AMP + Diphosphate <=> Adenine + 5-Phospho-alpha-D-ribose 1-diphosphate (R00190, EC 2.4.2.7). Catalysed by adenine phosphoribosyltransferase: 111430191, 111431026, 111447820, 111453998, 111454266, 111462706, 111462811.
ATP <=> AMP. ATP + H2O <=> AMP + Diphosphate (R00087, EC 3.6.1.9). Catalysed by ectonucleotide pyrophosphatase/phosphodiesterase family member 1/3: 111444071, 111450534.
dATP <=> dADP. dATP + Pyruvate <=> dADP + Phosphoenolpyruvate (R01138, EC 2.7.1.40). Catalysed by pyruvate kinase: 111430639, 111430719, 111433145, 111436871, 111437364, 111447508, 111448777, 111449475, 111449841, 111455395, 111459794, 111460037, 111463605, 111463606.
dADP <=> dAMP. ATP + dAMP <=> ADP + dADP (R01547, EC 2.7.4.3). Catalysed by adenylate kinase: 111429879, 111435183, 111441994, 111444160, 111445530, 111447674, 111453784, 111457238, 111459322, 111463590; adenylate kinase: 111448278, 111451671.
dAMP <=> Deoxyadenosine. dAMP + H2O <=> Deoxyadenosine + Orthophosphate (R02088, EC 3.1.3.5, 3.1.3.89). Catalysed by 5'/3'-nucleotidase: 111441635, 111452316, 111457507, 111457877; 5'-deoxynucleotidase: 111435665, 111443961, 111446937, 111450859.
Sulfate <=> Adenylyl sulfate. Adenylyl sulfate + H2O <=> AMP + Sulfate (R00531, EC 3.6.2.1). Catalysed by sulfate adenylyltransferase (ADP) / adenylylsulfatase: 111430257.
Sulfite <=> Sulfate. Sulfite + Oxygen + H2O <=> Sulfate + Hydrogen peroxide (R00533, EC 1.8.3.1). Catalysed by sulfite oxidase: 111445089, 111457425.
S-Sulfanylglutathione <=> Sulfite. S-Sulfanylglutathione + Oxygen + H2O <=> Glutathione + Sulfite (R08678, EC 1.13.11.18). Catalysed by sulfur dioxygenase: 111443326, 111446332.
L-Methionine <=> Methanethiol. L-Methionine + H2O <=> Methanethiol + Ammonia + 2-Oxobutanoate (R00654, EC 4.4.1.11). Catalysed by methionine-gamma-lyase: 111431210, 111453379.
L-Methionine <=> 4-Methylthio-2-oxobutanoic acid. L-Methionine + Indolepyruvate <=> 4-Methylthio-2-oxobutanoic acid + L-Tryptophan (R12055, EC 2.6.1.-). Catalysed by aromatic aminotransferase: 111456434.
1-(5'-Phosphoribosyl)-5-amino-4-imidazolecarboxamide <=> 5-Amino-4-imidazolecarboxyamide. 1-(5'-Phosphoribosyl)-5-amino-4-imidazolecarboxamide + Diphosphate <=> 5-Amino-4-imidazolecarboxyamide + 5-Phospho-alpha-D-ribose 1-diphosphate (R04378, EC 2.4.2.7). Catalysed by adenine phosphoribosyltransferase: 111430191, 111431026, 111447820, 111453998, 111454266, 111462706, 111462811.
IMP <=> Hypoxanthine. IMP + Diphosphate <=> Hypoxanthine + 5-Phospho-alpha-D-ribose 1-diphosphate (R01132, EC 2.4.2.8). Catalysed by hypoxanthine phosphoribosyltransferase: 111456203.
Dimethylallyl diphosphate <=> tRNA containing 6-isopentenyladenosine. Dimethylallyl diphosphate + tRNA adenine <=> Diphosphate + tRNA containing 6-isopentenyladenosine (R01122, EC 2.5.1.75). Catalysed by tRNA dimethylallyltransferase: 111430898.
Dimethylallyl diphosphate <=> Isopentenyladenosine-5'-triphosphate. Dimethylallyl diphosphate + ATP <=> Isopentenyladenosine-5'-triphosphate + Diphosphate (R08051, EC 2.5.1.112). Catalysed by adenylate dimethylallyltransferase (cytokinin synthase): 111449909, 111455496, 111460993, 111463593.
Isopentenyladenosine-5'-triphosphate <=> trans-Zeatin riboside triphosphate. Isopentenyladenosine-5'-triphosphate + [Reduced NADPH---hemoprotein reductase] + Oxygen <=> trans-Zeatin riboside triphosphate + [Oxidized NADPH---hemoprotein reductase] + H2O (R08053). Catalysed by cytokinin trans-hydroxylase: 111441866, 111445453, 111452447, 111456891.
3-Methyl-2-oxobutanoic acid <=> [Dihydrolipoyllysine-residue (2-methylpropanoyl)transferase] S-(2-methylpropanoyl)dihydrolipoyllysine. 3-Methyl-2-oxobutanoic acid + Enzyme N6-(lipoyl)lysine <=> [Dihydrolipoyllysine-residue (2-methylpropanoyl)transferase] S-(2-methylpropanoyl)dihydrolipoyllysine + CO2 (R01701, EC 1.2.4.4). Catalysed by 2-oxoisovalerate dehydrogenase E1 component subunit beta: 111461465.
2-Oxobutanoate <=> 2-(alpha-Hydroxypropyl)thiamine diphosphate. 2-Oxobutanoate + Thiamin diphosphate <=> 2-(alpha-Hydroxypropyl)thiamine diphosphate + CO2 (R10996, EC 1.2.4.4). Catalysed by 2-oxoisovalerate dehydrogenase E1 component subunit beta: 111461465.
2-(alpha-Hydroxypropyl)thiamine diphosphate <=> Enzyme N6-(S-propyldihydrolipoyl)lysine. 2-(alpha-Hydroxypropyl)thiamine diphosphate + Enzyme N6-(lipoyl)lysine <=> Enzyme N6-(S-propyldihydrolipoyl)lysine + Thiamin diphosphate (R10997, EC 1.2.4.4). Catalysed by 2-oxoisovalerate dehydrogenase E1 component subunit beta: 111461465.
(S)-3-Methyl-2-oxopentanoic acid <=> [Dihydrolipoyllysine-residue (2-methylpropanoyl)transferase] S-(2-methylbutanoyl)dihydrolipoyllysine. (S)-3-Methyl-2-oxopentanoic acid + Enzyme N6-(lipoyl)lysine <=> [Dihydrolipoyllysine-residue (2-methylpropanoyl)transferase] S-(2-methylbutanoyl)dihydrolipoyllysine + CO2 (R04225, EC 1.2.4.4). Catalysed by 2-oxoisovalerate dehydrogenase E1 component subunit beta: 111461465.
(S)-2-Methylbutanoyl-CoA <=> [Dihydrolipoyllysine-residue (2-methylpropanoyl)transferase] S-(2-methylbutanoyl)dihydrolipoyllysine. (S)-2-Methylbutanoyl-CoA + Enzyme N6-(dihydrolipoyl)lysine <=> CoA + [Dihydrolipoyllysine-residue (2-methylpropanoyl)transferase] S-(2-methylbutanoyl)dihydrolipoyllysine (R03174, EC 2.3.1.168). Catalysed by 2-oxoisovalerate dehydrogenase E2 component (dihydrolipoyl transacylase): 111451360.
alpha-D-Glucose <=> D-Fructose (R00878, EC 5.3.1.5). Catalysed by xylose isomerase: 111444098.
D-Fructose <=> D-Fructose 6-phosphate. ATP + D-Fructose <=> ADP + D-Fructose 6-phosphate (R00760, EC 2.7.1.1, 2.7.1.4). Catalysed by hexokinase: 111436432, 111436956, 111442571, 111443885, 111449102, 111450243, 111453003, 111459831, 111461579, 111461784; fructokinase: 111435675, 111442220, 111456549, 111459860, 111460824.
D-Fructose 1-phosphate <=> Glycerone phosphate. D-Fructose 1-phosphate <=> Glycerone phosphate + D-Glyceraldehyde (R02568, EC 4.1.2.13). Catalysed by fructose-bisphosphate aldolase, class I: 111433154, 111442380, 111442754, 111444949, 111445871, 111446288, 111448178, 111451662, 111459362, 111463434.
alpha-D-Glucose <=> beta-D-Glucose (R01602, EC 5.1.3.3). Catalysed by aldose 1-epimerase: 111442122.
beta-D-Glucose <=> beta-D-Glucose 6-phosphate. ATP + beta-D-Glucose <=> ADP + beta-D-Glucose 6-phosphate (R01600, EC 2.7.1.1). Catalysed by hexokinase: 111436432, 111436956, 111442571, 111443885, 111449102, 111450243, 111453003, 111459831, 111461579, 111461784.
CTP <=> CMP. CTP + H2O <=> CMP + Diphosphate (R00515, EC 3.6.1.9). Catalysed by ectonucleotide pyrophosphatase/phosphodiesterase family member 1/3: 111444071, 111450534.
CMP <=> Cytidine. CMP + H2O <=> Cytidine + Orthophosphate (R00511, EC 3.1.3.5, 3.1.3.91). Catalysed by 5'/3'-nucleotidase: 111441635, 111452316, 111457507, 111457877; 7-methylguanosine nucleotidase: 111458559.
Uridine <=> Uracil. Uridine + H2O <=> Uracil + D-Ribose (R01080, EC 3.2.2.3). Catalysed by uridine nucleosidase: 111436580, 111463160.
Malonate <=> Malonyl-CoA. ATP + Malonate + CoA <=> AMP + Diphosphate + Malonyl-CoA (R12300, EC 6.2.1.76, 6.2.1.-). Catalysed by malonyl-CoA/methylmalonyl-CoA synthetase: 111464352.
Uracil <=> Pseudouridine 5'-phosphate. Uracil + D-Ribose 5-phosphate <=> Pseudouridine 5'-phosphate + H2O (R01055, EC 4.2.1.70). Catalysed by pseudouridylate synthase: 111461367.
CMP <=> Cytidine. ATP + Cytidine <=> ADP + CMP (R00513, EC 2.7.1.48). Catalysed by uridine kinase: 111446287, 111452761, 111458244.
CMP <=> Cytidine. UTP + Cytidine <=> UDP + CMP (R00516). Catalysed by uridine kinase: 111446287, 111452761, 111458244.
CMP <=> Cytidine. GTP + Cytidine <=> GDP + CMP (R00517, EC 2.7.1.48). Catalysed by uridine kinase: 111446287, 111452761, 111458244.
CMP <=> Cytidine. dATP + Cytidine <=> dADP + CMP (R01548). Catalysed by uridine kinase: 111446287, 111452761, 111458244.
CMP <=> Cytidine. dGTP + Cytidine <=> dGDP + CMP (R02091). Catalysed by uridine kinase: 111446287, 111452761, 111458244.
CMP <=> Cytidine. dCTP + Cytidine <=> dCDP + CMP (R02371). Catalysed by uridine kinase: 111446287, 111452761, 111458244.
CMP <=> Cytidine. dUTP + Cytidine <=> dUDP + CMP (R02372). Catalysed by uridine kinase: 111446287, 111452761, 111458244.
CTP <=> CDP. CTP + H2O <=> CDP + Orthophosphate (R00569, EC 3.6.1.5). Catalysed by apyrase: 111450763, 111452272; apyrase: 111432518, 111443276, 111453301.
CDP <=> CMP. ATP + CMP <=> ADP + CDP (R00512, EC 2.7.4.14). Catalysed by UMP-CMP kinase: 111432034.
CDP <=> CMP. CDP + H2O <=> CMP + Orthophosphate (R00514, EC 3.6.1.5). Catalysed by apyrase: 111450763, 111452272; apyrase: 111432518, 111443276, 111453301.
dCTP <=> dCMP. dCTP + H2O <=> dCMP + Diphosphate (R01668, EC 3.6.1.12). Catalysed by dCTP diphosphatase: 111455958.
UTP <=> UDP. UTP + H2O <=> UDP + Orthophosphate (R00159, EC 3.6.1.5). Catalysed by apyrase: 111450763, 111452272; apyrase: 111432518, 111443276, 111453301.
dUDP <=> dUMP. ATP + dUMP <=> ADP + dUDP (R02098, EC 2.7.4.9). Catalysed by dTMP kinase: 111452153.
dUMP <=> dCMP. dCMP + H2O <=> dUMP + Ammonia (R01663, EC 3.5.4.12). Catalysed by dCMP deaminase: 111457251.
Cadaverine <=> 5-Aminopentanal. Cadaverine + H2O + Oxygen <=> 5-Aminopentanal + Ammonia + Hydrogen peroxide (R06740, EC 1.4.3.21). Catalysed by primary-amine oxidase: 111429999, 111436910, 111437912, 111459514, 111460085, 111460086.
(S)-2,3,4,5-Tetrahydropyridine-2-carboxylate <=> L-Pipecolate. L-Pipecolate + Oxygen <=> (S)-2,3,4,5-Tetrahydropyridine-2-carboxylate + Hydrogen peroxide (R02204, EC 1.5.3.7). Catalysed by sarcosine oxidase / L-pipecolate oxidase: 111442750.
L-Serine <=> D-Serine (R00589, EC 5.1.1.18). Catalysed by serine racemase: 111459245.
L-Serine <=> 5,10-Methylenetetrahydromethanopterin. L-Serine + 5,6,7,8-Tetrahydromethanopterin <=> 5,10-Methylenetetrahydromethanopterin + Glycine + H2O (R09099, EC 2.1.2.1). Catalysed by glycine hydroxymethyltransferase: 111430628, 111437673, 111446415, 111447145, 111447665, 111452985, 111454159, 111454161, 111454162, 111460192, 111463592, 111464434.
Chitin <=> N-Acetyl-D-glucosamine. Chitin + H2O <=> N-Acetyl-D-glucosamine + Chitin (R01206, EC 3.2.1.14). Catalysed by chitinase: 111429977, 111430720, 111432066, 111432221, 111433121, 111434008, 111436323, 111441190, 111450275, 111450666, 111450667, 111457678, 111459228, 111459229; basic endochitinase B: 111431189, 111433851, 111453081, 111453082, 111453083.
Chitin <=> Chitobiose. Chitin + H2O <=> Chitobiose + Chitin (R02334, EC 3.2.1.14). Catalysed by chitinase: 111429977, 111430720, 111432066, 111432221, 111433121, 111434008, 111436323, 111441190, 111450275, 111450666, 111450667, 111457678, 111459228, 111459229; basic endochitinase B: 111431189, 111433851, 111453081, 111453082, 111453083.
Chitobiose <=> N-Acetyl-D-glucosamine. Chitobiose + H2O <=> 2 N-Acetyl-D-glucosamine (R00022, EC 3.2.1.52). Catalysed by hexosaminidase: 111436138, 111444179, 111447993, 111452266.
Uroporphyrinogen I <=> Coproporphyrinogen I. Uroporphyrinogen I <=> Coproporphyrinogen I + 4 CO2 (R04972, EC 4.1.1.37). Catalysed by uroporphyrinogen decarboxylase: 111437623.
Protoporphyrin <=> Magnesium protoporphyrin. ATP + Protoporphyrin + Magnesium cation + H2O <=> ADP + Orthophosphate + Magnesium protoporphyrin + 2 H+ (R03877, EC 6.6.1.1). Catalysed by magnesium chelatase subunit H: 111435557; magnesium chelatase subunit D: 111448694.
Magnesium protoporphyrin <=> Magnesium protoporphyrin monomethyl ester. S-Adenosyl-L-methionine + Magnesium protoporphyrin <=> S-Adenosyl-L-homocysteine + Magnesium protoporphyrin monomethyl ester (R04237, EC 2.1.1.11). Catalysed by magnesium-protoporphyrin O-methyltransferase: 111430090.
Chlorophyllide <=> Chlorophyll a. Chlorophyll a + H2O <=> Chlorophyllide + Phytol (R05618, EC 3.1.1.14). Catalysed by chlorophyllase: 111459924.
Chlorophyllide <=> Chlorophyll a. Chlorophyllide + Phytyl diphosphate <=> Chlorophyll a + Diphosphate (R06284, EC 2.5.1.62). Catalysed by chlorophyll/bacteriochlorophyll a synthase: 111438198.
Divinylprotochlorophyllide <=> Protochlorophyllide. Divinylprotochlorophyllide + NADPH + H+ <=> Protochlorophyllide + NADP+ (R06896, EC 1.3.1.75). Catalysed by divinyl chlorophyllide a 8-vinyl-reductase: 111458024.
Heme <=> Heme O. Heme + H2O + trans,trans-Farnesyl diphosphate <=> Heme O + Diphosphate (R07411, EC 2.5.1.141). Catalysed by heme o synthase: 111432196, 111443989.
Heme O <=> Heme A. Heme O + H2O + 2 Acceptor <=> Heme A + 2 Reduced acceptor (R07412, EC 1.17.99.9). Catalysed by heme a synthase: 111437599.
L-Proline <=> Hydroxyproline. L-Proline + 2-Oxoglutarate + Oxygen <=> Hydroxyproline + Succinate + CO2 (R01252, EC 1.14.11.2). Catalysed by prolyl 4-hydroxylase: 111430280, 111433654, 111436810, 111437385, 111439093, 111444169, 111444173, 111444174, 111444767, 111453285, 111453589, 111456381, 111457709, 111457888, 111460227, 111461644, 111463627.
Hydroxyproline <=> L-1-Pyrroline-3-hydroxy-5-carboxylate. Hydroxyproline + NAD+ <=> L-1-Pyrroline-3-hydroxy-5-carboxylate + NADH + H+ (R03291, EC 1.5.1.2). Catalysed by pyrroline-5-carboxylate reductase: 111432490, 111439386.
Hydroxyproline <=> L-1-Pyrroline-3-hydroxy-5-carboxylate. Hydroxyproline + NADP+ <=> L-1-Pyrroline-3-hydroxy-5-carboxylate + NADPH + H+ (R03293, EC 1.5.1.2). Catalysed by pyrroline-5-carboxylate reductase: 111432490, 111439386.
alpha-D-Ribose 1-phosphate <=> D-Ribose 5-phosphate (R01057, EC 5.4.2.2). Catalysed by phosphoglucomutase: 111435672, 111445092, 111459277, 111463215.
UMP <=> UTP. UTP + H2O <=> UMP + Diphosphate (R00662, EC 3.6.1.9). Catalysed by ectonucleotide pyrophosphatase/phosphodiesterase family member 1/3: 111444071, 111450534.
UMP <=> Uridine. UMP + H2O <=> Uridine + Orthophosphate (R00963, EC 3.1.3.5). Catalysed by 5'/3'-nucleotidase: 111441635, 111452316, 111457507, 111457877.
UMP <=> Uracil. UMP + Diphosphate <=> Uracil + 5-Phospho-alpha-D-ribose 1-diphosphate (R00966, EC 2.4.2.9). Catalysed by uracil phosphoribosyltransferase: 111453230.
UMP <=> Uridine. UTP + Uridine <=> UDP + UMP (R00967). Catalysed by uridine kinase: 111446287, 111452761, 111458244.
UMP <=> Uridine. GTP + Uridine <=> GDP + UMP (R00968, EC 2.7.1.48). Catalysed by uridine kinase: 111446287, 111452761, 111458244.
UMP <=> Uridine. ITP + Uridine <=> IDP + UMP (R00970). Catalysed by uridine kinase: 111446287, 111452761, 111458244.
UMP <=> Uridine. dGTP + Uridine <=> dGDP + UMP (R01880). Catalysed by uridine kinase: 111446287, 111452761, 111458244.
UMP <=> Uridine. dTTP + Uridine <=> dTDP + UMP (R02097). Catalysed by uridine kinase: 111446287, 111452761, 111458244.
UMP <=> Uridine. dCTP + Uridine <=> dCDP + UMP (R02327). Catalysed by uridine kinase: 111446287, 111452761, 111458244.
UMP <=> Uridine. dUTP + Uridine <=> dUDP + UMP (R02332). Catalysed by uridine kinase: 111446287, 111452761, 111458244.
Riboflavin <=> FMN. FMN + H2O <=> Riboflavin + Orthophosphate (R00548, EC 3.1.3.102, 3.1.3.2). Catalysed by tartrate-resistant acid phosphatase type 5: 111445616; FMN hydrolase / 5-amino-6-(5-phospho-D-ribitylamino)uracil phosphatase: 111443987; riboflavin kinase / FMN hydrolase: 111434161, 111437024.
FAD <=> FMN. FAD + H2O <=> AMP + FMN (R00160, EC 3.6.1.18, 3.6.1.9). Catalysed by ectonucleotide pyrophosphatase/phosphodiesterase family member 1/3: 111444071, 111450534; ADP-ribose/FAD diphosphatase: 111441496.
Thiamin diphosphate <=> Thiamin monophosphate. Thiamin diphosphate + H2O <=> Thiamin monophosphate + Orthophosphate (R00615, EC 3.6.1.15, 3.6.1.-). Catalysed by nucleoside-triphosphatase: 111448271; ribosome biogenesis GTPase / thiamine phosphate phosphatase: 111454543.
Thiamin diphosphate <=> Thiamin triphosphate. Thiamin diphosphate + ADP <=> Thiamin triphosphate + AMP (R11319, EC 2.7.4.3). Catalysed by adenylate kinase: 111429879, 111435183, 111441994, 111444160, 111445530, 111447674, 111453784, 111457238, 111459322, 111463590.
1-Phosphatidyl-D-myo-inositol <=> Inositol 1-phosphate. 1-Phosphatidyl-D-myo-inositol + H2O <=> Inositol 1-phosphate + 1,2-Diacyl-sn-glycerol (R03332, EC 3.1.4.11, 3.1.4.3). Catalysed by phospholipase C: 111429704, 111436442, 111451863, 111461642, 111464383; phosphatidylinositol phospholipase C, delta: 111447425, 111452349, 111452350, 111455987, 111458425, 111464902, 111464903.
Inositol 1-phosphate <=> myo-Inositol. Inositol 1-phosphate + H2O <=> myo-Inositol + Orthophosphate (R01185, EC 3.1.3.25). Catalysed by myo-inositol-1(or 4)-monophosphatase: 111434170; inositol-phosphate phosphatase / L-galactose 1-phosphate phosphatase: 111432599, 111434392, 111453628; inositol-phosphate phosphatase / L-galactose 1-phosphate phosphatase / histidinol-phosphatase: 111448992.
myo-Inositol + CDP-diacylglycerol <=> 1-Phosphatidyl-D-myo-inositol. CDP-diacylglycerol + myo-Inositol <=> CMP + 1-Phosphatidyl-D-myo-inositol (R01802, EC 2.7.8.11). Catalysed by CDP-diacylglycerol--inositol 3-phosphatidyltransferase: 111448451, 111451514.
1-Phosphatidyl-D-myo-inositol <=> 1-Phosphatidyl-1D-myo-inositol 3-phosphate. ATP + 1-Phosphatidyl-D-myo-inositol <=> ADP + 1-Phosphatidyl-1D-myo-inositol 3-phosphate (R03362, EC 2.7.1.137). Catalysed by phosphatidylinositol 3-kinase: 111462695.
1-Phosphatidyl-D-myo-inositol <=> 1-Phosphatidyl-1D-myo-inositol 3-phosphate. 1-Phosphatidyl-1D-myo-inositol 3-phosphate + H2O <=> 1-Phosphatidyl-D-myo-inositol + Orthophosphate (R03363, EC 3.1.3.67). Catalysed by phosphatidylinositol-3,4,5-trisphosphate 3-phosphatase and dual-specificity protein phosphatase PTEN: 111434616, 111441077, 111441808, 111455474, 111463475.
1-Phosphatidyl-D-myo-inositol <=> 1-Phosphatidyl-1D-myo-inositol 4-phosphate. 1-Phosphatidyl-1D-myo-inositol 4-phosphate + H2O <=> 1-Phosphatidyl-D-myo-inositol + Orthophosphate (R11680, EC 3.1.3.-). Catalysed by phosphatidylinositol 4-phosphatase: 111433678, 111449896, 111453893.
(GlcN)1 (Ino(acyl)-P)1 (Man)4 (EtN)1 (P)1 <=> (GlcN)1 (Ino(acyl)-P)1 (Man)4 (EtN)2 (P)2. Phosphatidylethanolamine + G00140 <=> 1,2-Diacyl-sn-glycerol + G00141 (R05923, EC 2.7.-.-). Catalysed by GPI ethanolamine phosphate transferase 2/3 subunit F: 111452477; GPI ethanolamine phosphate transferase 3 subunit O: 111456872.
(GlcN)1 (Ino(acyl)-P)1 (Man)4 (EtN)2 (P)2 <=> (GlcN)1 (Ino(acyl)-P)1 (Man)4 (EtN)3 (P)3. Phosphatidylethanolamine + G00141 <=> 1,2-Diacyl-sn-glycerol + G00151 (R05924, EC 2.7.-.-). Catalysed by GPI ethanolamine phosphate transferase 2/3 subunit F: 111452477; ethanolamine phosphate transferase 2 subunit G: 111463189.
Menaquinone <=> Menaquinol. Menaquinone + H+ + NADH <=> Menaquinol + NAD+ (R02964, EC 1.6.5.2). Catalysed by NAD(P)H dehydrogenase (quinone): 111433750, 111438487, 111447224, 111451638, 111451763, 111453179, 111453371.
2-Polyprenyl-6-methoxyphenol <=> 2-Polyprenyl-6-methoxy-1,4-benzoquinone. 2-Polyprenyl-6-methoxyphenol + Oxygen <=> 2-Polyprenyl-6-methoxy-1,4-benzoquinone + H2O (R08773, EC 1.14.13.-). Catalysed by 4-hydroxy-3-polyprenylbenzoate 5-hydroxylase / 2-methoxy-6-polyprenylphenol 4-hydroxylase: 111437650.
2-Polyprenyl-6-methoxy-1,4-benzoquinone <=> 2-Polyprenyl-3-methyl-6-methoxy-1,4-benzoquinone. 2-Polyprenyl-6-methoxy-1,4-benzoquinone + S-Adenosyl-L-methionine <=> 2-Polyprenyl-3-methyl-6-methoxy-1,4-benzoquinone + S-Adenosyl-L-homocysteine (R08774). Catalysed by 2-methoxy-6-polyprenyl-1,4-benzoquinol methylase: 111434559, 111464951.
L-Homocysteine <=> L-Methionine. S-Methyl-L-methionine + L-Homocysteine <=> 2 L-Methionine (R11063, EC 2.1.1.10). Catalysed by homocysteine S-methyltransferase: 111436743, 111449762, 111456035, 111460426.
UDP-N-acetylmuramoyl-L-alanyl-D-glutamyl-6-carboxy-L-lysyl-D-alanyl-D-alanine <=> Undecaprenyl-diphospho-N-acetylmuramoyl-L-alanyl-D-glutamyl-meso-2,6-diaminopimeloyl-D-alanyl-D-alanine. UDP-N-acetylmuramoyl-L-alanyl-D-glutamyl-6-carboxy-L-lysyl-D-alanyl-D-alanine + di-trans,poly-cis-Undecaprenyl phosphate <=> UMP + Undecaprenyl-diphospho-N-acetylmuramoyl-L-alanyl-D-glutamyl-meso-2,6-diaminopimeloyl-D-alanyl-D-alanine (R05630, EC 2.7.8.13). Catalysed by phospho-N-acetylmuramoyl-pentapeptide-transferase: 111434340.
Undecaprenyl-diphospho-N-acetylmuramoyl-L-alanyl-D-glutamyl-meso-2,6-diaminopimeloyl-D-alanyl-D-alanine <=> Undecaprenyl-diphospho-N-acetylmuramoyl-(N-acetylglucosamine)-L-alanyl-D-glutamyl-meso-2,6-diaminopimeloyl-D-alanyl-D-alanine. Undecaprenyl-diphospho-N-acetylmuramoyl-L-alanyl-D-glutamyl-meso-2,6-diaminopimeloyl-D-alanyl-D-alanine + UDP-N-acetyl-alpha-D-glucosamine <=> Undecaprenyl-diphospho-N-acetylmuramoyl-(N-acetylglucosamine)-L-alanyl-D-glutamyl-meso-2,6-diaminopimeloyl-D-alanyl-D-alanine + UDP (R05032, EC 2.4.1.227). Catalysed by UDP-N-acetylglucosamine--N-acetylmuramyl-(pentapeptide) pyrophosphoryl-undecaprenol N-acetylglucosamine transferase: 111457027.
UDP-glucose <=> D-Glucose 1-phosphate. UDP-glucose + H2O <=> UMP + D-Glucose 1-phosphate (R00287, EC 3.6.1.9). Catalysed by ectonucleotide pyrophosphatase/phosphodiesterase family member 1/3: 111444071, 111450534.
Sucrose <=> D-Glucose + D-Fructose. Sucrose + H2O <=> D-Fructose + D-Glucose (R00801, EC 3.2.1.20, 3.2.1.26). Catalysed by alpha-glucosidase: 111434234; beta-fructofuranosidase: 111442368, 111456399, 111460004.
alpha,alpha-Trehalose <=> D-Glucose. alpha,alpha-Trehalose + H2O <=> 2 D-Glucose (R00010, EC 3.2.1.28). Catalysed by alpha,alpha-trehalase: 111459683.
UDP-glucose <=> Sucrose. UDP-glucose + D-Fructose <=> UDP + Sucrose (R00806, EC 2.4.1.13). Catalysed by sucrose synthase: 111438640, 111461509.
UDP-glucose <=> alpha,alpha'-Trehalose 6-phosphate. UDP-glucose + alpha-D-Glucose 6-phosphate <=> UDP + alpha,alpha'-Trehalose 6-phosphate (R02737, EC 2.4.1.15). Catalysed by trehalose 6-phosphate synthase/phosphatase: 111429859, 111431093, 111434990, 111447539, 111455570, 111458411.
alpha,alpha'-Trehalose 6-phosphate <=> alpha,alpha-Trehalose. alpha,alpha'-Trehalose 6-phosphate + H2O <=> alpha,alpha-Trehalose + Orthophosphate (R02778, EC 3.1.3.12). Catalysed by trehalose 6-phosphate phosphatase: 111430746, 111448054, 111462425; trehalose 6-phosphate synthase/phosphatase: 111429859, 111431093, 111434990, 111447539, 111455570, 111458411.
Cellobiose <=> D-Glucose. Cellobiose + H2O <=> 2 D-Glucose (R00306, EC 3.2.1.21). Catalysed by beta-glucosidase: 111434571, 111446804, 111451989, 111461424, 111462687; beta-glucosidase: 111437010, 111454342, 111454423; beta-glucosidase: 111431512, 111436072, 111441704, 111442578.
Cellulose <=> Cellodextrin. Cellulose + H2O <=> Cellulose + Cellodextrin (R11307, EC 3.2.1.4). Catalysed by endoglucanase: 111435688, 111435808, 111436139, 111441537, 111448189, 111456157, 111459103, 111459155, 111459368, 111460024.
Cellodextrin <=> Cellobiose. Cellodextrin + (n-2) H2O <=> (n-2) D-Glucose + Cellobiose (R02887, EC 3.2.1.21). Catalysed by beta-glucosidase: 111434571, 111446804, 111451989, 111461424, 111462687; beta-glucosidase: 111437010, 111454342, 111454423; beta-glucosidase: 111431512, 111436072, 111441704, 111442578.
Cellodextrin <=> Cellobiose (R11308, EC 3.2.1.4). Catalysed by endoglucanase: 111435688, 111435808, 111436139, 111441537, 111448189, 111456157, 111459103, 111459155, 111459368, 111460024.
1,3-beta-D-Glucan <=> D-Glucose. 1,3-beta-D-Glucan + H2O <=> D-Glucose + 1,3-beta-D-Glucan (R00308, EC 3.2.1.39). Catalysed by glucan endo-1,3-beta-glucosidase 4: 111459192; glucan endo-1,3-beta-glucosidase 5/6: 111433399.
beta-D-Glucoside <=> D-Glucose. beta-D-Glucoside + H2O <=> D-Glucose + ROH (R03527, EC 3.2.1.21). Catalysed by beta-glucosidase: 111434571, 111446804, 111451989, 111461424, 111462687; beta-glucosidase: 111437010, 111454342, 111454423; beta-glucosidase: 111431512, 111436072, 111441704, 111442578.
UDP-glucuronate <=> UDP-apiose. UDP-glucuronate <=> UDP-apiose + CO2 (R01386). Catalysed by UDP-apiose/xylose synthase: 111448918, 111459654.
D-Glucuronolactone <=> D-Glucarate. D-Glucuronolactone + NAD+ + 2 H2O <=> D-Glucarate + NADH + H+ (R02957, EC 1.2.1.3). Catalysed by aldehyde dehydrogenase (NAD+): 111435918, 111441222, 111442826, 111442827, 111446767, 111454450, 111459274, 111462440; aldehyde dehydrogenase family 7 member A1: 111455986.
(GlcNAc)4 (Man)3 (Asn)1 <=> (GlcNAc)4 (Man)3 (Xyl)1 (Asn)1. UDP-D-xylose + G00015 <=> UDP + G00179 (R06016, EC 2.4.2.38). Catalysed by glycoprotein 2-beta-D-xylosyltransferase: 111442689.
Indole-3-acetaldehyde <=> Indole-3-acetate. Indole-3-acetaldehyde + NAD+ + H2O <=> Indole-3-acetate + NADH + H+ (R02678, EC 1.2.1.3). Catalysed by aldehyde dehydrogenase (NAD+): 111435918, 111441222, 111442826, 111442827, 111446767, 111454450, 111459274, 111462440; aldehyde dehydrogenase family 7 member A1: 111455986.
(Indol-3-yl)acetamide <=> Indole-3-acetate. (Indol-3-yl)acetamide + H2O <=> Indole-3-acetate + Ammonia (R03096, EC 3.5.1.4). Catalysed by amidase: 111435192, 111455539, 111461951, 111462124.
L-Tryptophan <=> Indolepyruvate. L-Tryptophan + Pyruvate <=> Indolepyruvate + L-Alanine (R10180, EC 2.6.1.99). Catalysed by L-tryptophan---pyruvate aminotransferase: 111431614.
3,4-Dihydroxy-L-phenylalanine <=> L-Tyrosine. Oxygen + 2 L-Tyrosine <=> 2 3,4-Dihydroxy-L-phenylalanine (R00031, EC 1.10.3.1). Catalysed by polyphenol oxidase: 111434014, 111434015, 111456826.
3,4-Dihydroxy-L-phenylalanine <=> Dopaquinone. Oxygen + 2 3,4-Dihydroxy-L-phenylalanine <=> 2 Dopaquinone + 2 H2O (R00045, EC 1.10.3.1). Catalysed by polyphenol oxidase: 111434014, 111434015, 111456826.
3-Hydroxyanthranilate <=> Cinnavalininate. 2 3-Hydroxyanthranilate + 4 Oxygen <=> Cinnavalininate + 2 Superoxide + 2 Hydrogen peroxide + 2 H+ (R02670, EC 1.11.1.6). Catalysed by catalase: 111443269, 111446504, 111450353, 111454551.
Nicotinate D-ribonucleotide <=> Deamino-NAD+. Deamino-NAD+ + H2O <=> AMP + Nicotinate D-ribonucleotide (R03004, EC 3.6.1.9). Catalysed by ectonucleotide pyrophosphatase/phosphodiesterase family member 1/3: 111444071, 111450534.
Nicotinate D-ribonucleotide <=> Nicotinate D-ribonucleoside. Nicotinate D-ribonucleotide + H2O <=> Nicotinate D-ribonucleoside + Orthophosphate (R03346, EC 3.1.3.5, 3.1.3.-). Catalysed by 5'/3'-nucleotidase: 111441635, 111452316, 111457507, 111457877; pyrimidine and pyridine-specific 5'-nucleotidase: 111430518.
Nicotinate D-ribonucleoside <=> Nicotinate. Nicotinate D-ribonucleoside + H2O <=> Nicotinate + D-Ribose (R10046, EC 3.2.2.3). Catalysed by uridine nucleosidase: 111436580, 111463160.
NAD+ <=> Nicotinamide. NAD+ + Histone N6-acetyl-L-lysine + H2O <=> Nicotinamide + Histone-L-lysine + O-Acetyl-ADP-ribose + H+ (R10633, EC 2.3.1.286). Catalysed by NAD-dependent protein deacetylase/lipoamidase sirtuin 4: 111451775; NAD-dependent protein deacetylase sirtuin 6: 111443095.
NAD+ <=> Nicotinamide. NAD+ + Protein N6-acetyl-L-lysine + H2O <=> Nicotinamide + Protein lysine + O-Acetyl-ADP-ribose + H+ (R10634, EC 2.3.1.286). Catalysed by NAD-dependent protein deacetylase/lipoamidase sirtuin 4: 111451775; NAD-dependent protein deacetylase sirtuin 6: 111443095.
dGDP <=> dGTP. dGTP + Pyruvate <=> dGDP + Phosphoenolpyruvate (R01858, EC 2.7.1.40). Catalysed by pyruvate kinase: 111430639, 111430719, 111433145, 111436871, 111437364, 111447508, 111448777, 111449475, 111449841, 111455395, 111459794, 111460037, 111463605, 111463606.
dGDP <=> dGMP. ATP + dGMP <=> ADP + dGDP (R02090, EC 2.7.4.8). Catalysed by guanylate kinase: 111432467, 111435565, 111454231, 111457439.
dCDP <=> dCMP. ATP + dCMP <=> ADP + dCDP (R01665, EC 2.7.4.14). Catalysed by UMP-CMP kinase: 111432034.
dCDP <=> dCMP. dCDP + H2O <=> dCMP + Orthophosphate (R01667, EC 3.6.1.12). Catalysed by dCTP diphosphatase: 111455958.
